B_producta (DriesClose/Validation-PaRMMoSaHN): 4,5-dichlorocatechol degradation
Organism: an organism or community that the file does not name
3 reactions and 1 gene.

reaction | equation | compartment | EC | gene rule | PMID
3-oxoadipate:NAD+ oxidoreductase | H+ + NADH + Maleylacetate → NAD + 3-Oxoadipate | cytosol | 1.3.1.32 | OCPOBL_13455 | -
3-oxoadipate:NADP+ oxidoreductase | H+ + NADPH + Maleylacetate → NADP + 3-Oxoadipate | cytosol | 1.3.1.32 | OCPOBL_13455 | -
maleylacetate reductase | H+ + NADH + 5-Methylmaleylacetate → NAD + 2-Methyl-3-oxoadipate | cytosol | 1.3.1.32 | OCPOBL_13455 | -